One subsystem of AGORA2 Escherichia coli EC1845, a genome-scale metabolic model of Escherichia coli EC1845, version 2.01: 33 reactions and 36 genes.

- 3-hydroxycinnamic acid + H+ + NADH + O2 → 2,3-dihydroxicinnamic acid + H2O + NAD+ in the cytosol. 3-hydroxycinnamate hydroxylase (EC 1.14.13.-), encoded by ECEC1845_RS23150.
- 2,3-dihydroxicinnamic acid + O2 → H+ + 2-hydroxy-6-ketononatrienedioate in the cytosol. 2,3-dihydroxycinnamate 1,2-dioxygenase (EC 1.13.11.16), encoded by ECEC1845_RS23145.
- H2O + 2-hydroxy-6-ketononatrienedioate → Fumarate + H+ + 2-Oxopent-4-enoate in the cytosol. 2-hydroxy-6-ketononotrienedioate hydrolase (EC 3.7.1.14), encoded by ECEC1845_RS23140.
- H2O + 2-Oxopent-4-enoate → 4-Hydroxy-2-oxopentanoate in the cytosol. 2-oxopent-4-enoate hydratase (EC 4.2.1.80), encoded by ECEC1845_RS23135 or WP_000160723.1.
- 4-Hydroxy-2-oxopentanoate → Acetaldehyde + Pyruvate in the cytosol. 4-hydroxy-2-oxopentanoate aldolase (EC 4.1.3.39), encoded by (ECEC1845_RS23125 or WP_001013525.1) or (WP_001013525.1 or ECEC1845_RS23125).
- 3-(3-hydroxy-phenyl)propionate + H+ + NADH + O2 → 3-(2,3-Dihydroxyphenyl)propanoate + H2O + NAD+ in the cytosol. 3-(3-hydroxy-phenyl)propionate hydroxylase (EC 1.14.13.-), encoded by ECEC1845_RS23150.
- 3-(2,3-Dihydroxyphenyl)propanoate + O2 → H+ + 2-Hydroxy-6-oxonona-2,4-diene-1,9-dioate in the cytosol. 2,3-dihydroxypheylpropionate 1,2-dioxygenase (EC 1.13.11.16), encoded by ECEC1845_RS23145.
- H2O + 2-Hydroxy-6-oxonona-2,4-diene-1,9-dioate → H+ + 2-Oxopent-4-enoate + Succinate in the cytosol. 2-hydroxy-6-ketonona-2,4-dienedioic acid hydrolase (EC 3.7.1.-), encoded by ECEC1845_RS23140.
- D-Erythrose 4-phosphate + H2O + Phosphoenolpyruvate → 2-Dehydro-3-deoxy-D-arabino-heptonate 7-phosphate + phosphate in the cytosol. 3-deoxy-D-arabino-heptulosonate 7-phosphate synthetase (EC 4.1.2.15), encoded by unknown genes and (ECEC1845_RS21295 or ECEC1845_RS09400 or ECEC1845_RS14745).
- 2-Dehydro-3-deoxy-D-arabino-heptonate 7-phosphate → 3-Dehydroquinate + phosphate in the cytosol. 3-dehydroquinate synthase (EC 4.2.3.4), encoded by WP_000439863.1 or ECEC1845_RS05800.
- 3-Dehydroquinate → 3-Dehydroshikimate + H2O in the cytosol. 3-dehydroquinate dehydratase, irreversible (EC 4.2.1.10), encoded by ECEC1845_RS14810.
- 3-Dehydroshikimate + H+ + NADPH ⇌ NADP+ + Shikimate in the cytosol. shikimate dehydrogenase (EC 1.1.1.25), encoded by ECEC1845_RS06225 or ECEC1845_RS14815 or WP_000451254.1 or WP_000383479.1.
- NAD+ + Shikimate ⇌ 3-Dehydroshikimate + H+ + NADH in the cytosol. shikimate:NAD+ 3-oxidoreductase, encoded by WP_000383479.1.
- ATP + Shikimate → ADP + H+ + Shikimate 5-phosphate in the cytosol. shikimate kinase (EC 2.7.1.71), encoded by 1005540.3.4022_1.peg.
- Phosphoenolpyruvate + Shikimate 5-phosphate ⇌ 5-O-(1-Carboxyvinyl)-3-phosphoshikimate + phosphate in the cytosol. 3-phosphoshikimate 1-carboxyvinyltransferase (EC 2.5.1.19), encoded by 1005540.3.981_6.peg.
- 5-O-(1-Carboxyvinyl)-3-phosphoshikimate → chorismate + phosphate in the cytosol. chorismate synthase (EC 4.2.3.5), encoded by 1005540.3.2921.peg.
- chorismate → Prephenate in the cytosol. chorismate mutase (EC 5.4.99.5), encoded by 1005540.3.3244_10_13.peg or 1005540.3.3245_10_23.peg.
- L-Arogenate + 2-Oxoglutarate ⇌ L-glutamate + Prephenate in the cytosol. L-arogenate aminotransferase, encoded by WP_001303670.1 or ECEC1845_RS07170.
- 2-Oxoglutarate + L-phenylalanine ⇌ L-glutamate + keto-phenylpyruvate in the cytosol. Phenylalanine Transaminase (EC 2.6.1.1, 2.6.1.42, 2.6.1.5, 2.6.1.57, 2.6.1.58, 2.6.1.9), encoded by 1005540.3.1001_16_21.peg or 1005540.3.1001_16_21.peg or 1005540.3.2519_20.peg or 1005540.3.4805_16.peg.
- L-Arogenate + Oxaloacetate ⇌ L-aspartate + Prephenate in the cytosol. L-arogenate:2-oxoglutarate aminotransferase (EC 2.6.1.57), encoded by 1005540.3.1001_16_21.peg or 1005540.3.1001_16_21.peg or 1005540.3.2519_20.peg or 1005540.3.4805_16.peg.
- H+ + Prephenate → CO2 + H2O + keto-phenylpyruvate in the cytosol. prephenate dehydratase (EC 4.2.1.51), encoded by 1005540.3.3244_10_13.peg.
- NADP+ + Quinate ⇌ 3-Dehydroquinate + H+ + NADPH in the cytosol. L-quinate:NADP+ 3-oxidoreductase, encoded by WP_000383479.1.
- NAD+ + Quinate ⇌ 3-Dehydroquinate + H+ + NADH in the cytosol. Quinate:NAD+ 5-oxidoreductase, encoded by WP_000383479.1.
- H+ + Melilotate + NADH + O2 → 3-(2,3-Dihydroxyphenyl)propanoate + H2O + NAD+ in the cytosol. Melilotate 3-monooxygenase (EC 1.14.13.4), encoded by ECEC1845_RS23150.
- ATP + CoA + phenylacetate → AMP + phenylacetyl-CoA(4-) + Diphosphate in the cytosol. Phenylacetate Coenzyme A Ligase (EC 6.2.1.30), no gene assigned.
- H2O + O2 + phenylacetyl-CoA(4-) → cis-dihydrodiol derivative of phenylacetyl-CoA in the cytosol. predicted multicomponent oxygenase/reductase subunit for phenylacetic acid degradation (EC 1.14.13.149), no gene assigned.
- CoA + cis-dihydrodiol derivative of phenylacetyl-CoA + H2O → Acetyl-CoA + 3-hydroxyadipyl-CoA in the cytosol. Beta-ketoadipyl-CoA thiolase (EC 2.3.1.16), no gene assigned.
- H+ + L-phenylalanine → CO2 + 2-phenylethanamine in the cytosol. L-Phenylalanine Carboxy-Lyase (EC 4.1.1.28, 4.1.1.53), encoded by ECEC1845_RS02670 or WP_001005582.1.
- H+ + NADH + O2 + Phenylpropanoate → cis-3-(3-carboxyethyl)-3,5-cyclohexadiene-1,2-diol + NAD+ in the cytosol. Phenylpropanoate Dioxygenase (EC 1.14.12.19), encoded by ECEC1845_RS09670 or ECEC1845_RS09665 or (ECEC1845_RS0127470 and ECEC1845_RS09655).
- cis-3-(3-carboxyethyl)-3,5-cyclohexadiene-1,2-diol + NAD+ → 3-(2,3-Dihydroxyphenyl)propanoate + H+ + NADH in the cytosol. 2,3-dihydroxyphenylpropionate dehydrogenase (EC 1.3.1.87), encoded by ECEC1845_RS09660.
- L-phenylalanine ⇌ trans-Cinnamate + Ammonium in the cytosol. L-Phenylalanine ammonia-lyase, encoded by WP_001301840.1 or ECEC1845_RS29630.
- trans-Cinnamate + H+ + NADH + O2 → cis-3-(3-carboxyethenyl)-3,5-cyclohexadiene-1,2-diol + NAD+ in the cytosol. Cinnamate dioxygenase (EC 1.14.12.19, 1.14.12.-), encoded by ECEC1845_RS09670 or ECEC1845_RS09665.
- cis-3-(3-carboxyethenyl)-3,5-cyclohexadiene-1,2-diol + NAD+ → 2,3-dihydroxicinnamic acid + H+ + NADH in the cytosol. 2,3-dihydroxycinnamate dehydrogenase (EC 1.3.1.87), encoded by ECEC1845_RS09660.

Genes: ECEC1845_RS23150, 1005540.3.3244_10_13.peg, 1005540.3.3245_10_23.peg, 1005540.3.2921.peg, ECEC1845_RS09670, ECEC1845_RS09665, ECEC1845_RS21295, ECEC1845_RS09400, ECEC1845_RS14745, ECEC1845_RS09660, ECEC1845_RS23145, WP_000439863.1, ECEC1845_RS05800, ECEC1845_RS14810, ECEC1845_RS23140, ECEC1845_RS23125, WP_001013525.1, WP_001303670.1, ECEC1845_RS07170, 1005540.3.1001_16_21.peg, 1005540.3.2519_20.peg, 1005540.3.4805_16.peg, ECEC1845_RS23135, WP_000160723.1, ECEC1845_RS02670, WP_001005582.1, ECEC1845_RS0127470, ECEC1845_RS09655, 1005540.3.981_6.peg, WP_001301840.1, ECEC1845_RS29630, WP_000383479.1, ECEC1845_RS06225, ECEC1845_RS14815, WP_000451254.1, 1005540.3.4022_1.peg

Subsystem: Phenylalanine metabolism